AGORA2 Staphylococcus aureus M1451: Glutamate metabolism
Organism: Staphylococcus aureus M1451
7 reactions and 10 genes.

1. 1-pyrroline-5-carboxylate dehydrogenase (P5CD), EC 1.5.1.12
   1-Pyrroline-5-carboxylate + 2 H2O + NAD+ => L-glutamate + H+ + NADH  (cytosol)
   Genes: U97_RS16590

2. Glutamine Synthetase (GLNS), EC 6.3.1.2
   ATP + L-glutamate + Ammonium => ADP + L-glutamine + H+ + phosphate  (cytosol)
   Genes: 1158494.3.1231_18.peg

3. L-Glutamate:NADP+ oxidoreductase (transaminating) (GLUOX), EC 1.4.1.13
   2 L-glutamate + NADP+ <=> 2-Oxoglutarate + L-glutamine + H+ + NADPH  (cytosol)
   Genes: (U97_RS17820 or U97_RS17815) and U97_RS06075

4. D-alanine transaminase (ALATA_D), EC 2.6.1.21
   2-Oxoglutarate + D-alanine <=> D-Glutamate + Pyruvate  (cytosol)
   Genes: U97_RS12370

5. glutamate racemase (GLUR), EC 5.1.1.3
   D-Glutamate <=> L-glutamate  (cytosol)
   Genes: 1158494.3.1067.peg

6. glutamate synthase (NADH2) (GLUSx), EC 1.4.1.13
   2-Oxoglutarate + L-glutamine + H+ + NADH => 2 L-glutamate + NAD+  (cytosol)
   Genes: 1158494.3.407_1.peg or 1158494.3.408_1.peg or 1158494.3.409_2.peg

7. 1-pyrroline-5-carboxylate dehydrogenase (PUTA3), EC 1.5.1.12
   L-Glutamate 5-semialdehyde + H2O + NAD+ => L-glutamate + 2 H+ + NADH  (cytosol)
   Genes: U97_RS16590

Genes: U97_RS12370, 1158494.3.1231_18.peg, U97_RS17820, U97_RS17815, U97_RS06075, 1158494.3.1067.peg, 1158494.3.407_1.peg, 1158494.3.408_1.peg, 1158494.3.409_2.peg, U97_RS16590